Pathway: Vitamin B6 metabolism - Campylobacter coli RM4661
KEGG pathway ccy00750
Organism: Campylobacter coli RM4661 (Prokaryotes > Bacteria > Campylobacterota > Campylobacter)
The steps and any description are KEGG's general ones. This genome's genes are matched to them by orthology.
Class: Metabolism > Metabolism of cofactors and vitamins

Pyridoxal phosphate biosynthesis, erythrose-4P => pyridoxal-P (module M00124, partly present)
1) D-Erythrose 4-phosphate <=> 4-Phospho-D-erythronate. Reaction R01825. No gene is listed for this step.
2) 4-Phospho-D-erythronate <=> 2-Oxo-3-hydroxy-4-phosphobutanoate. Reaction R04210. No gene is listed for this step.
3) 2-Oxo-3-hydroxy-4-phosphobutanoate <=> O-Phospho-4-hydroxy-L-threonine. O-Phospho-4-hydroxy-L-threonine + 2-Oxoglutarate <=> 2-Oxo-3-hydroxy-4-phosphobutanoate + L-Glutamate (R05085, EC 2.6.1.52). Catalysed by phosphoserine aminotransferase: YSS_01415.
4) O-Phospho-4-hydroxy-L-threonine => 2-Amino-3-oxo-4-phosphonooxybutyrate. O-Phospho-4-hydroxy-L-threonine + NAD+ <=> 2-Amino-3-oxo-4-phosphonooxybutyrate + NADH + H+ (R05681, EC 1.1.1.262). Catalysed by 4-hydroxythreonine-4-phosphate dehydrogenase: YSS_06695.
5) 2-Amino-3-oxo-4-phosphonooxybutyrate => 3-Amino-2-oxopropyl phosphate. 2-Amino-3-oxo-4-phosphonooxybutyrate <=> 3-Amino-2-oxopropyl phosphate + CO2 (R07406, EC 1.1.1.262). Catalysed by 4-hydroxythreonine-4-phosphate dehydrogenase: YSS_06695.
6) 3-Amino-2-oxopropyl phosphate => Pyridoxine phosphate. 3-Amino-2-oxopropyl phosphate + 1-Deoxy-D-xylulose 5-phosphate <=> Pyridoxine phosphate + Orthophosphate + 2 H2O (R05838, EC 2.6.99.2). Catalysed by pyridoxine 5-phosphate synthase: YSS_06690.
7) Pyridoxine phosphate => Pyridoxal phosphate. Reaction R00278. No gene is listed for this step.

Further reactions
O-Phospho-4-hydroxy-L-threonine => 4-Hydroxy-L-threonine. O-Phospho-4-hydroxy-L-threonine + H2O <=> 4-Hydroxy-L-threonine + Orthophosphate (R05086, EC 4.2.3.1). Catalysed by threonine synthase: YSS_04065.
